One subsystem of Path2Models BMID000000141425, a genome-scale metabolic model of Thermosediminibacter oceani (strain ATCC BAA-1034 / DSM 16646 / JW/IW-1228P): 3 reactions and 5 genes.
The model assigns no subsystems; reactions are grouped by the KEGG pathway of their KEGG reaction, so a group may be only a fragment of its pathway. Arrows are two-way because the pipeline did not curate directions.

- (6R)-5,10-methylenetetrahydrofolate + H2O + glycine <-> L-serine + (6S)-5,6,7,8-tetrahydrofolate in the intracellular. 5,10-Methylenetetrahydrofolate:glycine hydroxymethyltransferase (EC 2.1.2.1), encoded by Toce_2065 or MetaCyc_GHIS_2112_MONOMER. KEGG R00945.
- NH4(+) + L-aspartate(1-) <-> L-asparagine zwitterion + H2O in the intracellular. L-Asparagine amidohydrolase (EC 3.5.1.1, 3.5.1.38, 3.5.5.4), encoded by Toce_2194 or Toce_0605. KEGG R00485.
- H(+) + diphosphate(3-) + AMP + L-asparagine zwitterion <-> NH4(+) + ATP + L-aspartate(1-) in the intracellular. L-aspartate:ammonia ligase (AMP-forming) (EC 6.3.1.1, 6.3.5.4), encoded by Toce_0605 or Toce_2194 or MetaCyc_GHIS_613_MONOMER. KEGG R00483.

Genes: Toce_2194, Toce_0605, Toce_2065, MetaCyc_GHIS_2112_MONOMER, MetaCyc_GHIS_613_MONOMER

Subsystem: Cyanoamino acid metabolism